Porphyrin and chlorophyll metabolism in Bifidobacterium animalis
Subsystem of 28025.291 (emmamglass/ProbioticsAndWomensHealth), a genome-scale metabolic model of Bifidobacterium animalis. It holds 7 reactions and 11 genes.
The model file names no subsystems; reactions are grouped by the subsystem or pathway that their identifiers have in BiGG, VMH, KEGG or MetaCyc, so a group may be only a fragment of its pathway.
The model names genes by KEGG entries, such as kal:KALB_1452. These are probably homologs, not this organism's own genes.

1. Anaerobic Cobalt Chelatase (rxn37661_c), EC 4.99.1.3
   Co2+ + Sirohydrochlorin ⇌ Cobalt-precorrin 2 + 2 H+  (cytosol)
   Genes: kal:KALB_1452

2. Coproporphyrinogen-Iii:S-Adenosyl-L-Methionine Oxidoreductase(Decarboxylating) (rxn32318_c), EC 1.3.98.3, 1.3.99.22
   CoproporphyrinogenIII + 2 S-Adenosyl-L-methionine ⇌ 2 L-Methionine + ProtoporphyrinogenIX + 2 5'-Deoxyadenosine + 2 CO2  (cytosol)
   Genes: sth:STH483 or csr:Cspa_c34350

3. Protoporphyrinogen Oxidase (Ppox) (rxn31241_c), EC 1.3.3.4
   3 O2 + 2 ProtoporphyrinogenIX ⇌ 2 Protoporphyrin + 6 H2O  (cytosol)
   Genes: car:cauri_0305

4. Magnesium-protoporphyrin IX chelatase (rxn38539_c), EC 6.6.1.1
   Mg + H2O + ATP + Protoporphyrin ⇌ Mg-protoporphyrin IX + ADP + Phosphate + 3 H+  (cytosol)
   Genes: tid:Thein_1998 or mka:MK0192

5. S-Adenosyl-L-Methionine:Cobalt-Precorrin-5B (C1)-Methyltransferase (rxn07587_c), EC 2.1.1.195
   Cobalt-precorrin 5B + S-Adenosyl-L-methionine ⇌ Cobalt-precorrin 6 + S-Adenosyl-homocysteine + H+  (cytosol)
   Genes: fpr:FP2_02770 or pth:PTH_0951

6. adenosylcobyric acid synthase (glutamine-hydrolysing) (rxn03540_c), EC 6.3.5.10
   Adenosyl cobyrinate diamide + 4 H2O + 4 ATP + 4 L-Glutamine ⇌ Adenosylcobyric acid + 4 ADP + 4 Phosphate + 4 L-Glutamate + 4 H+  (cytosol)
   Genes: caa:Caka_2023

7. (S)-4-Amino-5-oxopentanoate 4,5-aminomutase (rxn38136_c), EC 5.4.3.8
   L-Glutamate1-semialdehyde ⇌ 5-Aminolevulinate  (cytosol)
   Genes: nah:F5544_08375 or ckp:ckrop_1905